De Novo Triacylglycerol Biosynthesis TG(18:0/20:4(8Z,11Z,14Z,17Z)/20:5(5Z,8Z,11Z,14Z,17Z)) (SMP0086116, PW087135)

Organism: Caenorhabditis elegans
Category: Metabolic

Reactions and transport:
1. NADH + Dihydroxyacetone phosphate + Hydrogen Ion => NAD + Glycerol 3-phosphate; catalyst: Glycerol-3-phosphate dehydrogenase [NAD(+)], cytoplasmic (gpdh-2)
2. Stearoyl-CoA + Glycerol 3-phosphate => Coenzyme A + LPA(18:0/0:0); catalyst: Probable glycerol-3-phosphate acyltransferase, mitochondrial (acl-6)
3. Transport: LPA(18:0/0:0) [Mitochondrial Outer Membrane] => LPA(18:0/0:0) [Endoplasmic Reticulum Membrane]
4. LPA(18:0/0:0) + Eicosatetraenoyl-CoA => Coenzyme A + PA(18:0/20:4(8Z,11Z,14Z,17Z)); catalyst: Putative 1-acyl-sn-glycerol-3-phosphate acyltransferase acl-1 (acl-1)
5. Water + PA(18:0/20:4(8Z,11Z,14Z,17Z)) => DG(18:0/20:4(8Z,11Z,14Z,17Z)/0:0) + Phosphate; catalyst: LiPIN (Mammalian lipodystrophy associated) homolog (lpin-1)
6. DG(18:0/20:4(8Z,11Z,14Z,17Z)/0:0) + Eicosapentaenoyl-CoA => Coenzyme A + TG(18:0/20:4(8Z,11Z,14Z,17Z)/20:5(5Z,8Z,11Z,14Z,17Z)); catalyst: O-acyltransferase (mboa-2)

Linked pathways:
Glycolysis via Dihydroxyacetone phosphate

Proteins:
Probable glycerol-3-phosphate dehydrogenase 2 (gpdh-2, P34517); O-acyltransferase (mboa-2, Q9NCE1); LiPIN (Mammalian lipodystrophy associated) homolog (lpin-1, Q9XXT5); Putative 1-acyl-sn-glycerol-3-phosphate acyltransferase acl-1 (acl-1, Q93841); Probable glycerol-3-phosphate acyltransferase, mitochondrial (acl-6, Q22949)

Metabolites:
Coenzyme A; DG(18:0/20:4(8Z,11Z,14Z,17Z)/0:0); Dihydroxyacetone phosphate; Eicosapentaenoyl-CoA; Eicosatetraenoyl-CoA; Glycerol 3-phosphate; Hydrogen Ion; LPA(18:0/0:0); NAD; NADH; PA(18:0/20:4(8Z,11Z,14Z,17Z)); Phosphate; Stearoyl-CoA; TG(18:0/20:4(8Z,11Z,14Z,17Z)/20:5(5Z,8Z,11Z,14Z,17Z)); Water

Summary:
A triglyceride (TG, triacylglycerol, TAG, or triacylglyceride) is an ester derived from glycerol and three fatty acids. Triglycerides are the main constituents of body fat in humans and other animals, as well as vegetable fat (Wikipedia). De novo biosynthesis of triglycerides is also known as the phosphatidic acid pathway. All membrane-localized enzymes are coloured dark green in the image. First, dihydroxyacetone phosphate (or glycerone phosphate) from glycolysis is used by the cytoplasmic enzyme glycerol-3-phosphate dehydrogenase [NAD(+)] to synthesize sn-glycerol 3-phosphate. Second, the mitochondrial outer membrane enzyme glycerol-3-phosphate acyltransferase esterifies an acyl-group to the sn-1 position of sn-glycerol 3-phosphate to form 1-acyl-sn-glycerol 3-phosphate (lysophosphatidic acid or LPA). The next three steps are localized to the endoplasmic reticulum membrane. The enzyme 1-acyl-sn-glycerol-3-phosphate acyltransferase converts LPA into phosphatidic acid (1,2-diacyl-sn-glycerol 3-phosphate) by esterifying an acyl-group to the sn-2 position of the glycerol backbone. Next, phosphatidate phosphatase catalyzes the conversion of phosphatidic acid into diacylglycerol. Last, the enzyme diacylglycerol O-acyltransferase synthesizes triacylglycerol from diacylglycerol and a fatty acyl-CoA.